# Cardiolipin Biosynthesis CL(10:0(3-OH)/15:0cycw5/10:0(3-OH)/15:0cycw5) (SMP0672728)

Organism: Escherichia coli K-12
Category: Metabolite Pathway / Metabolic
Propagated by homology from SMP0641351

## Description
Phospholipids are membrane components in E. coli. The major phospholipids of E. coli are phosphatidylethanolamine, phosphatidylglycerol, and cardiolipin. All phospholipids contain sn-glycerol-3-phosphate esterified with fatty acids at the sn-1 and sn-2 positions. The reaction starts from a glycerone phosphate (dihydroxyacetone phosphate) produced in glycolysis. The glycerone phosphate is transformed into an sn-glycerol 3-phosphate (glycerol 3 phosphate) by NADPH-driven glycerol-3-phosphate dehydrogenase. sn-Glycerol 3-phosphate is transformed to a 1-acyl-sn-glycerol 3-phosphate (lysophosphatidic acid). This can be achieved by an sn-glycerol-3-phosphate acyltransferase that interacts either with a long-chain acyl-CoA or with an acyl-[acp]. The 1-acyl-sn-glycerol 3-phosphate is transformed into a 1,2-diacyl-sn-glycerol 3-phosphate (phosphatidic acid) through a 1-acylglycerol-3-phosphate O-acyltransferase. This compound is then converted into a CPD-diacylglycerol through a CTP phosphatidate cytididyltransferase. CPD-diacylglycerol can be transformed either into an L-1-phosphatidylserine or an L-1-phosphatidylglycerol-phosphate through a phosphatidylserine synthase or a phosphatidylglycerophosphate synthase, respectively. The L-1-phosphatidylserine transforms into L-1-phosphatidylethanolamine through a phosphatidylserine decarboxylase. On the other hand, L-1-phosphatidylglycerol-phosphate gets transformed into an L-1-phosphatidyl-glycerol through a phosphatidylglycerophosphatase. These 2 products combine to produce a cardiolipin and an ethanolamine. The L-1 phosphatidyl-glycerol can also interact with cardiolipin synthase resulting in a glycerol and a cardiolipin.

## References
PMID 8041620, PMID 9278503, PMID 16738553, PMID 10074094, PMID 6251087, PMID 6997313, PMID 1557036, PMID 2995358, PMID 2002065, PMID 9205837, PMID 3042771, PMID 7610040, PMID 2846511, PMID 8940025, PMID 9097039, PMID 2846510, PMID 8905232